One subsystem of Path2Models BMID000000141352, a genome-scale metabolic model of Eggerthella sp. (strain YY7918): 20 reactions and 12 genes.
The model assigns no subsystems; reactions are grouped by the KEGG pathway of their KEGG reaction, so a group may be only a fragment of its pathway. Arrows are two-way because the pipeline did not curate directions.

reaction | equation | compartment | EC | gene rule | PMID
L-tyrosine:2-oxoglutarate aminotransferase | 2-oxoglutarate + L-tyrosine zwitterion ⇌ 3-(4-hydroxyphenyl)pyruvate + L-glutamate | intracellular | 2.6.1.1, 2.6.1.5, 2.6.1.57, 2.6.1.9 | EGYY_02660 or EGYY_20070 | -
Prephenate:NAD+ oxidoreductase(decarboxylating) | prephenate + NAD(+) ⇌ NADH(2-) + CO(2) + 3-(4-hydroxyphenyl)pyruvate | intracellular | 1.3.1.12, 1.3.1.43, 1.3.1.52 | EGYY_17670 | -
Prephenate:NADP+ oxidoreductase(decarboxylating) | CO(2) + 3-(4-hydroxyphenyl)pyruvate + NADPH ⇌ NADP(+) + prephenate | intracellular | 1.3.1.13, 1.3.1.43 | EGYY_17670 | -
Shikimate:NADP+ 3-oxidoreductase | H(+) + NADPH + 3-Dehydroshikimate ⇌ NADP(+) + shikimate | intracellular | 1.1.1.25, 1.1.1.282 | EGYY_26520 | -
ATP:shikimate 3-phosphotransferase | H(+) + 3-phosphoshikimate + ADP ⇌ ATP + shikimate | intracellular | 2.7.1.71 | EGYY_04690 or EGYY_27300 | -
Shikimate:pyrroloquinoline-quinone 3-oxidoreductase | 3-Dehydroshikimate + pyrroloquinoline quinol(3-) ⇌ pyrroloquinoline quinone + shikimate | intracellular | 1.1.5.8, 1.1.99.25 | EGYY_26520 | -
shikimate:NAD+ 3-oxidoreductase | H(+) + NADH(2-) + 3-Dehydroshikimate ⇌ shikimate + NAD(+) | intracellular | 1.1.1.-, 1.1.1.25, 1.1.1.282 | EGYY_26520 | -
L-phenylalanine:NAD+ oxidoreductase (deaminating) | H2O + NAD(+) + L-phenylalanine ⇌ H(+) + NADH(2-) + NH4(+) + keto-phenylpyruvate | intracellular | 1.4.1.20, 1.4.1.9 | EGYY_02660 or EGYY_20070 | -
L-Phenylalanine:oxygen oxidoreductase (deaminating) | H2O + dioxygen + L-phenylalanine ⇌ NH4(+) + keto-phenylpyruvate + hydrogen peroxide | intracellular | 1.4.3.2 | EGYY_02660 or EGYY_20070 | -
L-Tyrosine:oxygen oxidoreductase (deaminating) | H(+) + H2O + dioxygen + L-tyrosine zwitterion ⇌ H(+) + NH4(+) + 3-(4-hydroxyphenyl)pyruvate + hydrogen peroxide | intracellular | 1.4.3.2 | EGYY_02660 or EGYY_20070 | -
L-tyrosine:pyruvate aminotransferase | pyruvate + L-tyrosine zwitterion ⇌ 3-(4-hydroxyphenyl)pyruvate + L-alanine zwitterion | intracellular | 2.6.1.58 | EGYY_02660 or EGYY_20070 | -
L-phenylalanine:pyruvate aminotransferase | pyruvate + L-phenylalanine ⇌ keto-phenylpyruvate + L-alanine zwitterion | intracellular | 2.6.1.58 | EGYY_02660 or EGYY_20070 | -
L-Phenylalanine:2-oxoglutarate aminotransferase | 2-oxoglutarate + L-phenylalanine ⇌ keto-phenylpyruvate + L-glutamate | intracellular | 2.6.1.1, 2.6.1.24, 2.6.1.42, 2.6.1.5, 2.6.1.57, 2.6.1.58, 2.6.1.60, 2.6.1.7, 2.6.1.9 | EGYY_20070 or EGYY_02660 | -
prephenate hydro-lyase (decarboxylating; phenylpyruvate-forming) | H(+) + prephenate ⇌ CO(2) + H2O + keto-phenylpyruvate | intracellular | 1.3.1.12, 4.2.1.51, 4.2.1.91 | EGYY_12320 | -
L-arogenate hydro-lyase (decarboxylating; L-phenylalanine-forming) | H(+) + L-arogenate(1-) ⇌ CO(2) + H2O + L-phenylalanine | intracellular | 4.2.1.51, 4.2.1.91 | EGYY_12320 | -
Phosphoenolpyruvate:D-erythrose-4-phosphate C-(1-carboxyvinyl)transferase (phosphate hydrolysing, 2-carboxy-2-oxoethyl-forming) | H2O + D-erythrose 4-phosphate(2-) + phosphoenolpyruvate ⇌ 7-phospho-2-dehydro-3-deoxy-D-arabino-heptonate + phosphate | intracellular | 2.5.1.54, 4.1.2.15 | EGYY_24640 | -
2-Dehydro-3-deoxy-D-arabino-heptonate 7-phosphate phosphate-lyase (cyclyzing) | (-)-3-dehydroquinate + phosphate ⇌ 7-phospho-2-dehydro-3-deoxy-D-arabino-heptonate | intracellular | 4.2.3.4, 4.6.1.3 | EGYY_04700 | -
5-O-(1-Carboxyvinyl)-3-phosphoshikimate phosphate-lyase (chorismate-forming) | chorismate(2-) + phosphate ⇌ 5-O-(1-carboxylatovinyl)-3-phosphonatoshikimate | intracellular | 4.2.3.5 | EGYY_04680 | -
Phosphoenolpyruvate:3-phosphoshikimate 5-O-(1-carboxyvinyl)-transferase | 3-phosphoshikimate + phosphoenolpyruvate ⇌ 5-O-(1-carboxylatovinyl)-3-phosphonatoshikimate + phosphate | intracellular | 2.5.1.19 | EGYY_17660 | -
3-Dehydroquinate hydro-lyase | H2O + 3-Dehydroshikimate ⇌ (-)-3-dehydroquinate | intracellular | 4.2.1.10 | EGYY_04710 | -

Genes: EGYY_02660, EGYY_20070, EGYY_24640, EGYY_04680, EGYY_12320, EGYY_17670, EGYY_17660, EGYY_04690, EGYY_27300, EGYY_26520, EGYY_04710, EGYY_04700

Subsystem: Phenylalanine, tyrosine and tryptophan biosynthesis